LPL_AU3 (Devlin-Moyer/macaw): map00720
Organism: Lactiplantibacillus plantarum WCFS1
21 reactions and 45 genes.

- Phosphate + Propanoyl-CoA → Coenzyme A + Propanoyl phosphate in the cytosol. Phosphate acetyltransferase (EC 2.3.1.222, 2.3.1.8), encoded by lp_0807.
- Acetate + ATP C10H12N5O13P3 + Coenzyme A → AMP C10H12N5O7P + Diphosphate + Acetyl-CoA in the cytosol. Acetyl-CoA synthetase (EC 6.2.1.1), encoded by (lp_0578) or (lp_0581) or (lp_2019).
- Phosphate + Acetyl-CoA ⇌ Acetyl phosphate + Coenzyme A in the cytosol. Phosphotransacetylase (EC 2.3.1.8), encoded by lp_0807.
- Acetate + ATP C10H12N5O13P3 ⇌ Acetyl phosphate + ADP C10H12N5O10P2 in the cytosol. Acetate kinase (EC 2.7.2.1, 2.7.2.15), encoded by (lp_0210) or (lp_2242) or (lp_0310).
- Acetyl-CoA + ATP C10H12N5O13P3 + Bicarbonate → ADP C10H12N5O10P2 + Phosphate + Malonyl CoA C24H33N7O19P3S + H+ in the cytosol. Acetyl-CoA carboxylase (EC 6.4.1.2), encoded by (lp_1680 and lp_1678 and lp_1676 and lp_0591) or (lp_1678 and lp_1679 and lp_1676 and lp_1680) or (lp_1679 and lp_1676) or (lp_0362 and lp_1679) or (lp_1676 and lp_0591) or (lp_0362 and lp_0591) or (lp_1680 and lp_1679 and lp_1678 and lp_1676 and lp_0854) or (lp_1680 and lp_1678 and lp_1676 and lp_0854 and lp_0337) or (lp_1679 and lp_1678 and lp_1676 and lp_0854 and lp_0337) or (lp_1678 and lp_1676 and lp_0854 and lp_0337) or (lp_1679 and lp_1678 and lp_1680 and lp_0854 and lp_0337) or (lp_1678 and lp_1680 and lp_0854 and lp_0337) or (lp_1679 and lp_1678 and lp_0854 and lp_0337) or (lp_1678 and lp_0854 and lp_0337) or (lp_1679 and lp_1680 and lp_1676 and lp_0854 and lp_0337) or (lp_1680 and lp_1676 and lp_0854 and lp_0337) or (lp_1679 and lp_1676 and lp_0854 and lp_0337) or (lp_1676 and lp_0854 and lp_0337) or (lp_1679 and lp_1680 and lp_0854 and lp_0337) or (lp_1680 and lp_0854 and lp_0337) or (lp_1679 and lp_0854 and lp_0337) or (lp_0854 and lp_0337) or (lp_1680 and lp_1679 and lp_1678 and lp_1676 and lp_0337) or (lp_1680 and lp_1678 and lp_1676 and lp_0337) or (lp_1679 and lp_1678 and lp_1676 and lp_0337) or (lp_1678 and lp_1676 and lp_0337) or (lp_1679 and lp_1678 and lp_1680 and lp_0337) or (lp_1678 and lp_1680 and lp_0337) or (lp_1679 and lp_1678 and lp_0337) or (lp_1678 and lp_0337) or (lp_1679 and lp_1680 and lp_1676 and lp_0337) or (lp_1680 and lp_1676 and lp_0337) or (lp_1679 and lp_1676 and lp_0337) or (lp_1676 and lp_0337) or (lp_1679 and lp_1680 and lp_0337) or (lp_1680 and lp_0337) or (lp_1679 and lp_0337) or (lp_0337) or (lp_1679 and lp_2136 and lp_1680 and lp_1676) or (lp_0591 and lp_2136 and lp_1680 and lp_1676).
- 5,10-Methylenetetrahydrofolate + Nicotinamide adenine dinucleotide phosphate ⇌ 5,10-Methenyltetrahydrofolate + Nicotinamide adenine dinucleotide phosphate - reduced in the cytosol. Methylenetetrahydrofolate dehydrogenase (NADP) (EC 1.5.1.5), encoded by lp_1599.
- H2O + 5,10-Methenyltetrahydrofolate ⇌ 10-Formyltetrahydrofolate + H+ in the cytosol. Methenyltetrahydrofolate cyclohydrolase (EC 1.5.1.15, 3.5.4.9), encoded by (lp_1599) or (lp_1779).
- H+ + Succinyl-CoA + Nicotinamide adenine dinucleotide phosphate - reduced ⇌ Nicotinamide adenine dinucleotide phosphate + Succinic semialdehyde + Coenzyme A in the cytosol. Succinyl-coA reductase (NADPH) (EC 1.2.1.76), encoded by lp_3092.
- Nicotinamide adenine dinucleotide phosphate - reduced + H+ + Succinic semialdehyde ⇌ Gamma-hydroxybutyrate + Nicotinamide adenine dinucleotide phosphate in the cytosol. Gamma-hydroxybutyrate dehydrogenase (NADPH) (EC 1.1.1.-, 1.1.1.), encoded by lp_2548.
- ATP C10H12N5O13P3 + Phosphate + Pyruvate → Diphosphate + H+ + Phosphoenolpyruvate + AMP C10H12N5O7P in the cytosol. Pyruvate,phosphate dikinase. (EC 2.7.9.1), encoded by (lp_1274) or (lp_1912).
- 2 H+ + 5,10-Methylenetetrahydrofolate + Nicotinamide adenine dinucleotide phosphate - reduced → Nicotinamide adenine dinucleotide phosphate + 5-Methyltetrahydrofolate in the cytosol. 5 10 methylenetetrahydrofolatereductase  NADPH (EC 1.5.1.20), encoded by lp_1374.
- Malonate semialdehyde + Nicotinamide adenine dinucleotide phosphate - reduced + H+ → Nicotinamide adenine dinucleotide phosphate + 3-Hydroxypropanoate in the cytosol. Malonic semialdehyde reductase (EC 1.1.1.-, 1.1.1.298), encoded by (lp_3110) or (lp_3096) or (lp_2851) or (lp_2568) or (lp_3026) or (lp_2089).
- Flavin adenine dinucleotide oxidized + Succinate ⇌ Flavin adenine dinucleotide reduced + Fumarate in the cytosol. Succinate dehydrogenase (EC 1.3.5.1), encoded by (lp_2733) or (lp_0952) or (lp_0055) or (lp_2732) or (lp_3491) or (lp_1425) or (lp_1424).
- H2O + Fumarate ⇌ L-Malate in the cytosol. Fumarase (EC 4.2.1.2), encoded by (lp_1089 and lp_1090) or (lp_1112) or (lp_1089).
- L-Malate + Nicotinamide adenine dinucleotide ⇌ Oxaloacetate + H+ + Nicotinamide adenine dinucleotide - reduced in the cytosol. Malate dehydrogenase (EC 1.1.1.299, 1.1.1.37), encoded by (lp_0537) or (lp_1101) or (lp_1245) or (lp_2349) or (lp_0350) or (lp_3150).
- Nicotinamide adenine dinucleotide + 3-Hydroxy-2-methylpropanoate → (S)-Methylmalonate semialdehyde + H+ + Nicotinamide adenine dinucleotide - reduced in the cytosol. 3-hydroxyisobutyrate dehydrogenase (EC 1.1.1.35), encoded by lp_2548.
- ATP C10H12N5O13P3 + Bicarbonate + Pyruvate → ADP C10H12N5O10P2 + H+ + Oxaloacetate + Phosphate in the cytosol. Pyruvate carboxylase (EC 6.4.1.1), encoded by (lp_1678) or (lp_2136).
- Pyruvate + ATP C10H12N5O13P3 + H2O → Phosphoenolpyruvate + AMP C10H12N5O7P + 2 H+ + Phosphate in the cytosol. Phosphoenolpyruvate synthase (EC 2.7.9.2), encoded by lp_1912.
- Nicotinamide adenine dinucleotide phosphate - reduced + H+ + 5,10-Methylenetetrahydrofolate → 5-Methyltetrahydrofolate + Nicotinamide adenine dinucleotide phosphate in the cytosol. 5, 10 methylenetetrahydrofolate reductase NADPH (EC 1.5.1.20), encoded by lp_1374.
- ATP C10H12N5O13P3 + Formate + 5,6,7,8-Tetrahydrofolate → 10-Formyltetrahydrofolate + ADP C10H12N5O10P2 + Phosphate in the cytosol. Formate-tetrahydrofolate ligase (EC 6.3.4.3), encoded by (lp_1599) or (lp_1779).
- Propanoyl-CoA + ATP C10H12N5O13P3 + Bicarbonate → Phosphate + (S)-Methylmalonyl-CoA + ADP C10H12N5O10P2 + H+ in the cytosol. Propionyl-CoA carboxylase (EC 6.4.1.3), encoded by (lp_1679 and lp_1676) or (lp_0362 and lp_1679) or (lp_1676 and lp_0591) or (lp_0362 and lp_0591).

Genes: lp_0807, lp_0578, lp_0581, lp_2019, lp_1599, lp_3092, lp_1274, lp_1912, lp_1374, lp_3110, lp_3096, lp_2851, lp_2568, lp_3026, lp_2089, lp_1089, lp_1090, lp_1112, lp_1680, lp_1678, lp_1676, lp_0591, lp_1679, lp_0362, lp_0854, lp_0337, lp_2136, lp_2733, lp_0952, lp_0055, lp_2732, lp_3491, lp_1425, lp_1424, lp_0210, lp_2242, lp_0310, lp_2548, lp_1779, lp_0537, lp_1101, lp_1245, lp_2349, lp_0350, lp_3150